Vitamin B6 metabolism in an organism or community that the file does not name
Subsystem of Eubacterium_5 (cgj-tang/MAMBO_MCMC_run), a genome-scale metabolic model of an organism or community that the file does not name. It holds 9 reactions and 6 genes.
The model file names no subsystems; reactions are grouped by the subsystem or pathway that their identifiers have in BiGG, VMH, KEGG or MetaCyc, so a group may be only a fragment of its pathway.

- H2O + 4-(Phosphonooxy)-threonine -> Phosphate + H+ + 4-Hydroxy-L-threonine in the cytosol_0. O-Phospho-4-hydroxy-L-threonine phospho-lyase (adding water) (EC 4.2.3.1), encoded by kb|g.1781.peg.1558.
- H2O + O2 + Pyridoxamine phosphate -> NH3 + Pyridoxal phosphate + H2O2 in the cytosol_0. Pyridoxamine-5'-phosphate:oxygen oxidoreductase (deaminating) (EC 1.4.3.5), encoded by kb|g.1781.peg.1051.
- H2O + NAD + D-Erythrose4-phosphate -> NADH + 2 H+ + 4-Phosphoerythronate in the cytosol_0. D-erythrose 4-phosphate:NAD+ oxidoreductase (EC 1.2.1.72), encoded by kb|g.1781.peg.890.
- 2-Oxoglutarate + 4-(Phosphonooxy)-threonine <-> L-Glutamate + 2-Oxo-3-hydroxy-4-phosphobutanoate in the cytosol_0. O-Phospho-4-hydroxy-L-threonine:2-oxoglutarate aminotransferase (EC 2.6.1.52), encoded by kb|g.1781.peg.400.
- NAD + 4-(Phosphonooxy)-threonine <-> NADH + H+ + 2-Amino-3-oxo-4-phosphonooxybutyrate in the cytosol_0. NAD-dependent threonine 4-phosphate dehydrogenase (EC 1.1.1.262), encoded by kb|g.1781.peg.756.
- H+ + 2-Amino-3-oxo-4-phosphonooxybutyrate -> CO2 + 3-Amino-2-oxopropyl phosphate in the cytosol_0. rxn05116, encoded by unknown gene.
- 1-deoxy-D-xylulose5-phosphate + 3-Amino-2-oxopropyl phosphate -> 2 H2O + Phosphate + 2 H+ + Pyridoxine phosphate in the cytosol_0. pyridoxine 5'-phosphate synthase (EC 2.6.99.2), encoded by kb|g.1781.peg.1545.
- O2 + Pyridoxine phosphate -> Pyridoxal phosphate + H2O2 in the cytosol_0. Pyridoxine 5-phosphate:oxygen oxidoreductase (deaminating) (EC 1.4.3.5), encoded by kb|g.1781.peg.1051.
- L-Glutamine + Glyceraldehyde3-phosphate + D-Ribulose5-phosphate -> 3 H2O + Phosphate + Pyridoxal phosphate + L-Glutamate + 2 H+ in the cytosol_0. rxn05144, encoded by unknown gene.

Genes: kb|g.1781.peg.1558, kb|g.1781.peg.1051, kb|g.1781.peg.890, kb|g.1781.peg.400, kb|g.1781.peg.1545, kb|g.1781.peg.756